# De Novo Triacylglycerol Biosynthesis TG(16:0/22:1(13Z)/20:5(5Z,8Z,11Z,14Z,17Z)) (SMP0017922, PW018797)

Organism: Homo sapiens
Category: Metabolite Pathway / Metabolic

## Description
A triglyceride (TG, triacylglycerol, TAG, or triacylglyceride) is an ester derived from glycerol and three fatty acids. Triglycerides are the main constituents of body fat in humans and other animals, as well as vegetable fat. They are also present in the blood to enable the bidirectional transference of adipose fat and blood glucose from the liver, and are a major component of human skin oils. (Wikipedia) De novo biosynthesis of triglycerides is also known as the phosphatidic acid pathway, and it is mainly associated with the liver and adipose tissue. All membrane-localized enzymes are coloured dark green in the image. First, dihydroxyacetone phosphate (or glycerone phosphate) from glycolysis is used by the cytosolic enzyme glycerol-3-phosphate dehydrogenase [NAD(+)] to synthesize sn-glycerol 3-phosphate. Second, the mitochondrial outer membrane enzyme glycerol-3-phosphate acyltransferase esterifies an acyl-group to the sn-1 position of sn-glycerol 3-phosphate to form 1-acyl-sn-glycerol 3-phosphate (lysophosphatidic acid or LPA). The next three steps are localized to the endoplasmic reticulum membrane. The enzyme 1-acyl-sn-glycerol-3-phosphate acyltransferase converts LPA into phosphatidic acid (1,2-diacyl-sn-glycerol 3-phosphate) by esterifying an acyl-group to the sn-2 position of the glycerol backbone. Next, magnesium-dependent phosphatidate phosphatase catalyzes the conversion of phosphatidic acid into diacylglycerol. Last, the enzyme diacylglycerol O-acyltransferase synthesizes triacylglycerol from diacylglycerol and a fatty acyl-CoA.

## Proteins
Glycerol-3-phosphate acyltransferase 1, mitochondrial (GPAM, Q9HCL2); Glycerol-3-phosphate dehydrogenase [NAD(+)], cytoplasmic (GPD1, P21695); 1-acyl-sn-glycerol-3-phosphate acyltransferase alpha (AGPAT1, Q99943); Diacylglycerol O-acyltransferase 1 (DGAT1, O75907); Phosphatidate phosphatase LPIN1 (LPIN1, Q14693)

## Metabolites
Coenzyme A; DG(16:0/22:1(13Z)/0:0); Dihydroxyacetone phosphate; Eicosapentaenoyl-CoA; Erucoyl-CoA; Glycerol 3-phosphate; Hydrogen Ion; LPA(16:0/0:0); NAD; NADH; PA(16:0/22:1(13Z)); Palmityl-CoA; Phosphate; TG(16:0/22:1(13Z)/20:5(5Z,8Z,11Z,14Z,17Z)); Water

## Reactions and transport
1. NADH + Dihydroxyacetone phosphate + Hydrogen Ion => NAD + Glycerol 3-phosphate; catalyst: Glycerol-3-phosphate dehydrogenase [NAD(+)], cytoplasmic (GPD1)
2. Palmityl-CoA + Glycerol 3-phosphate => Coenzyme A + LPA(16:0/0:0); catalyst: Glycerol-3-phosphate acyltransferase 1, mitochondrial (GPAM)
3. LPA(16:0/0:0) + Erucoyl-CoA => Coenzyme A + PA(16:0/22:1(13Z)); catalyst: 1-acyl-sn-glycerol-3-phosphate acyltransferase alpha (AGPAT1)
4. Water + PA(16:0/22:1(13Z)) => DG(16:0/22:1(13Z)/0:0) + Phosphate; catalyst: Phosphatidate phosphatase LPIN1 (LPIN1)
5. DG(16:0/22:1(13Z)/0:0) + Eicosapentaenoyl-CoA => Coenzyme A + TG(16:0/22:1(13Z)/20:5(5Z,8Z,11Z,14Z,17Z)); catalyst: Diacylglycerol O-acyltransferase 1 (DGAT1)

## Linked pathways
Glycolysis via Dihydroxyacetone phosphate

## References
PMID 18238778, PMID 21873652, PMID 16214399, PMID 8944226, PMID 24549054, PMID 7772607, PMID 14702039, PMID 17974005